One subsystem of AGORA2 Escherichia coli DEC4E, a genome-scale metabolic model of Escherichia coli DEC4E, version 2.01: 81 reactions and 68 genes.

reaction | equation | compartment | EC | gene rule | PMID
Adenylate Kinase | AMP + ATP <=> 2 ADP | cytosol | 2.7.4.3 | 868153.3.513_17.peg | -
adenylate kinase (Inorganic triphosphate) | AMP + triphosphate(5-) <=> ADP + Diphosphate | cytosol | 2.7.4.3 | BC73_RS21915 or WP_001220233.1 | -
Adentylate Kinase (GTP) | AMP + GTP <=> ADP + GDP | cytosol | 2.7.4.10, 2.7.4.4 | 868153.3.513_17.peg | -
Adenylate Cyclase | ATP => 3,5-cyclic AMP(1-) + Diphosphate | cytosol | 4.6.1.1 | (WP_000281680.1 or BC73_RS24030 or BC73_RS06750) or (WP_000281680.1 or BC73_RS06750 or BC73_RS24030) | -
3, 5-Cyclic-Nucleotide Phosphodiesterase | 3,5-cyclic AMP(1-) + Water => AMP + proton | cytosol | 3.1.4.17, 3.1.4.53 | BC73_RS06835 | -
ADPribose Diphosphatase | ADPribose + Water => AMP + 2 proton + alpha-D-Ribose 5-phosphate | cytosol | 3.6.1.13 | WP_000917117.1 or BC73_RS06825 | -
AMP nucleosidase | AMP + Water => Adenine + alpha-D-Ribose 5-phosphate | cytosol | 3.2.2.4 | BC73_RS12340 or WP_001417246.1 | -
adenine deaminase | Adenine + Water + proton => Hypoxanthine + Ammonium | cytosol | 3.5.4.2 | WP_001065705.1 or BC73_RS03580 | -
hypoxanthine dehydrogenase | Water + Hypoxanthine + Nicotinamide adenine dinucleotide => proton + Nicotinamide adenine dinucleotide - reduced + Xanthine | cytosol | 1.17.1.4 | BC73_RS22905 or BC73_RS07830 or BC73_RS07825 or BC73_RS07820 | -
Purine-Nucleoside Phosphorylase (Xanthosine) | hydrogenphosphate + xanthosine <=> alpha-D-Ribose 1-phosphate + Xanthine | cytosol | 2.4.2.-, 2.4.2.1 | BC73_RS00800 or WP_000224877.1 | -
Purine-Nucleoside Phosphorylase (Adenosine) | Adenosine + hydrogenphosphate <=> Adenine + alpha-D-Ribose 1-phosphate | cytosol | 2.4.2.1 | BC73_RS00800 or WP_000224877.1 | -
Ap4A hydrolase | P(1),P(4)-bis(5-adenosyl) tetraphosphate(4-) + Water => 2 ADP + 2 proton | cytosol | 3.6.1.41 | BC73_RS00465 | -
3, 5-Bisphosphate Nucleotidase | Water + adenosine 3,5-bismonophosphate(4-) => AMP + hydrogenphosphate | cytosol | 3.1.3.7, 3.1.3.97 | BC73_RS01515 | -
3,5-Cyclic-nucleotide 5-nucleotidohydrolase | 3,5-Cyclic nucleotide + Water <=> Nucleoside 5-phosphate | cytosol | - | BC73_RS06835 | -
ATPcytidine 5-Phosphotransferase | ATP + Cytidine => ADP + CMP + proton | cytosol | 2.7.1.213, 2.7.1.48 | BC73_RS11925 or WP_001295424.1 or (WP_000808390.1 or BC73_RS08200) | -
cytidine kinase (GTP) | Cytidine + GTP => CMP + GDP + proton | cytosol | 2.7.1.213, 2.7.1.48 | BC73_RS11925 or WP_001295424.1 or (WP_000808390.1 or BC73_RS08200) | -
Cytidylate Kinase (CMP) | ATP + CMP <=> ADP + CDP | cytosol | 2.7.4.14, 2.7.4.25 | BC73_RS19225 or WP_000125016.1 | -
adenylate kinase (CTP) | AMP + CTP <=> ADP + CDP | cytosol | - | 868153.3.513_17.peg | -
Nucleoside-Diphosphate Kinase (ATP:CDP) | ATP + CDP <=> ADP + CTP | cytosol | 2.7.4.6 | BC73_RS09355 or WP_000963837.1 | -
dCTP deaminase | CTP + Water + proton => Ammonium + UTP | cytosol | 3.5.4.13 | WP_001234777.1 or BC73_RS11930 | -
CTP Synthase (NH3) | ATP + Ammonium + UTP => ADP + CTP + 2 proton + hydrogenphosphate | cytosol | 6.3.4.2 | BC73_RS08315 or (WP_000207678.1 or BC73_RS06170) | -
ribonucleoside-triphosphate reductase (CTP) | CTP + Reduced thioredoxin => dCTP + Water + Oxidized thioredoxin | cytosol | 1.17.4.2 | BC73_RS01400 | -
adenylate kinase (dCTP) | AMP + dCTP <=> ADP + dCDP | cytosol | - | 868153.3.513_17.peg | -
Cytidylate Kinase (dCMP) | ATP + dCMP <=> ADP + dCDP | cytosol | 2.7.4.13, 2.7.4.14, 2.7.4.25 | WP_000125016.1 or BC73_RS19225 | -
Nucleoside-Diphosphate Kinase (ATP:dCDP) | ATP + dCDP <=> ADP + dCTP | cytosol | 2.7.4.6 | BC73_RS09355 or WP_000963837.1 | -
dCTP deaminase | dCTP + Water + proton => dUTP + Ammonium | cytosol | 3.5.4.13 | WP_001234777.1 or BC73_RS11930 | -
adenylate kinase (dUTP) | AMP + dUTP <=> ADP + dUDP | cytosol | - | 868153.3.513_17.peg | -
Nucleoside-Diphosphate Kinase (ATP:dUDP) | ATP + dUDP <=> ADP + dUTP | cytosol | 2.7.4.6 | BC73_RS09355 or WP_000963837.1 | -
ATP:dUMP Phosphotransferase | ATP + dUMP <=> ADP + dUDP | cytosol | 3.2.1.18 | BC73_RS03845 or WP_001301691.1 or BC73_RS02100 | -
UTPcytidine 5-phosphotransferase | Cytidine + UTP => CMP + proton + UDP | cytosol | 2.7.1.48 | BC73_RS11925 or WP_001295424.1 or (BC73_RS08200 or WP_000808390.1) | -
Nucleoside-Diphosphate Kinase (ATP:UDP) | ATP + UDP <=> ADP + UTP | cytosol | 2.7.4.6 | 868153.3.3433_16.peg | -
ribonucleoside-triphosphate reductase (UTP) | Reduced thioredoxin + UTP => dUTP + Water + Oxidized thioredoxin | cytosol | 1.17.4.2 | BC73_RS01400 | -
Uridine triphosphate:AMP phosphotransferase | AMP + UTP <=> ADP + UDP | cytosol | 2.7.4.10 | 868153.3.513_17.peg | -
Ribonucleoside-Diphosphate Reductase (CDP) | CDP + Reduced thioredoxin => dCDP + Water + Oxidized thioredoxin | cytosol | 1.17.4.1 | BC73_RS10645 or (BC73_RS08830 and BC73_RS08825 and BC73_RS08835) or BC73_RS10650 | -
Deoxyguanylate Kinase (dGMP:ATP) | ATP + dGMP <=> ADP + dGDP | cytosol | 2.7.4.12, 2.7.4.13, 2.7.4.8 | (WP_001301691.1 or BC73_RS02100 or BC73_RS03845) or (WP_001301691.1 or BC73_RS02100 or BC73_RS03845) | -
adenylate kinase (dGTP) | AMP + dGTP <=> ADP + dGDP | cytosol | - | 868153.3.513_17.peg | -
Nucleoside-Diphosphate Kinase (ATP:dGDP) | ATP + dGDP <=> ADP + dGTP | cytosol | 2.7.4.6 | BC73_RS09355 or WP_000963837.1 | -
Deoxyuridine Kinase (ATP:Deoxyuridine) | ATP + Deoxyuridine => ADP + dUMP + proton | cytosol | 2.7.1.145, 2.7.1.21 | (BC73_RS16195 or WP_000068079.1) or WP_001173673.1 | -
Thymidylate Synthase | dUMP + 5,10-Methylenetetrahydrofolate => 7,8-Dihydrofolate + dTMP | cytosol | 2.1.1.45 | 868153.3.3710_20.peg | -
DTMP Kinase | ATP + dTMP => ADP + dTDP | cytosol | 2.7.4.12, 2.7.4.13, 2.7.4.9 | - | -
adenylate kinase (dTTP) | AMP + dTTP <=> ADP + dTDP | cytosol | - | 868153.3.513_17.peg | -
Nucleoside-Diphosphate Kinase (ATP:dTDP) | ATP + dTDP <=> ADP + dTTP | cytosol | 2.7.4.6 | BC73_RS09355 or WP_000963837.1 | -
Deoxyuridine Phosphorylase | Deoxyuridine + hydrogenphosphate <=> 2-Deoxy-D-ribose 1-phosphate + uracil | cytosol | 2.4.2.1, 2.4.2.2, 2.4.2.3, 2.4.2.4 | BC73_RS00800 or WP_000224877.1 | -
guanosine-5-triphosphate,3-diphosphate diphosphatase | Guanosine 3-diphosphate 5-triphosphate + Water => proton + hydrogenphosphate + Guanosine 3,5-bis(diphosphate) | cytosol | 3.6.1.40 | BC73_RS23890 or WP_001295254.1 | -
guanosine-3,5-bis(diphosphate) 3-diphosphatase | Water + Guanosine 3,5-bis(diphosphate) => GDP + Diphosphate | cytosol | 3.1.7.2 | BC73_RS08295 or BC73_RS03835 | -
Inosine hydrolase | Water + Inosine => Hypoxanthine + D-ribose | cytosol | 3.2.2.8 | BC73_RS10945 | -
Nucleoside-Diphosphate Kinase (ATP:GDP) | ATP + GDP <=> ADP + GTP | cytosol | 2.7.4.6 | BC73_RS09355 or WP_000963837.1 | -
Nucleoside-Diphosphate Kinase (ATP:DIDP) | ATP + dIDP <=> ADP + dITP(4-) | cytosol | 2.7.4.6 | WP_000963837.1 | -
ATP:nucleoside-phosphate phosphotransferase | ATP + Nucleoside phosphate <=> ADP + Nucleoside diphosphate | cytosol | - | BC73_RS02100 or WP_001301691.1 or BC73_RS03845 | -
5-Nucleotidase (dAMP) | dAMP(2-) + Water => 2-deoxyadenosine + hydrogenphosphate | cytosol | 3.1.3.5, 3.1.3.89 | BC73_RS21885 | -
Deoxyadenosine Deaminase | 2-deoxyadenosine + Water + proton => Deoxyinosine + Ammonium | cytosol | 3.5.4.4 | BC73_RS14395 or WP_000567512.1 | -
5-Nucleotidase (AMP) | AMP + Water => Adenosine + hydrogenphosphate | cytosol | 3.1.3.5 | BC73_RS21885 | -
Adenosine Kinase | Adenosine + ATP => ADP + AMP + proton | cytosol | 2.7.1.20, 2.7.1.74 | BC73_RS00220 or WP_001269520.1 | -
5-Nucleotidase (dGMP) | dGMP + Water => Deoxyguanosine + hydrogenphosphate | cytosol | 3.1.3.5, 3.1.3.89 | BC73_RS21885 | -
3, 5-Cyclic-Nucleotide Phosphodiesterase | 3,5-cyclic GMP(1-) + Water => GMP + proton | cytosol | 3.1.4.17, 3.1.4.35 | BC73_RS06835 | -
Guanylate Kinase (GMP:ATP) | ATP + GMP <=> ADP + GDP | cytosol | 2.7.4.8 | (BC73_RS03845 or WP_001301691.1 or BC73_RS02100) or (WP_001301691.1 or BC73_RS02100 or BC73_RS03845) | -
guanylate kinase (GMPdATP) | dATP + GMP <=> dADP + GDP | cytosol | 2.7.4.8 | BC73_RS03845 or BC73_RS02100 or WP_001301691.1 | -
adenylate kinase (dATP) | AMP + dATP <=> ADP + dADP | cytosol | - | 868153.3.513_17.peg | -
Nucleoside-Diphosphate Kinase (ATP:dADP) | ATP + dADP <=> ADP + dATP | cytosol | 2.7.4.6 | BC73_RS09355 or WP_000963837.1 | -
ATP:AMP Phosphotransferase Ec:2.7.4.11 | ATP + dAMP(2-) <=> ADP + dADP | cytosol | 2.7.4.11 | BC73_RS21915 or WP_001220233.1 | -
GMP Reductase | GMP + 2 proton + Nicotinamide adenine dinucleotide phosphate - reduced => IMP + Nicotinamide adenine dinucleotide phosphate + Ammonium | cytosol | 1.7.1.7 | 868153.3.5460.peg | -
Adenylosuccinate Synthase | L-aspartate + GTP + IMP => N6-(1,2-Dicarboxyethyl)-AMP + GDP + 2 proton + hydrogenphosphate | cytosol | 6.3.4.4 | 868153.3.5129.peg or 868153.3.5130.peg | -
IMP Dehydrogenase | Water + IMP + Nicotinamide adenine dinucleotide => proton + Nicotinamide adenine dinucleotide - reduced + Xanthosine 5-phosphate | cytosol | 1.1.1.205 | 868153.3.3422_19.peg | -
GMP Synthase | ATP + L-glutamine + Water + Xanthosine 5-phosphate => AMP + L-glutamate + GMP + 2 proton + Diphosphate | cytosol | 6.3.5.2 | 868153.3.3423_17.peg | -
5-Nucleotidase (GMP) | GMP + Water => Guanosine + hydrogenphosphate | cytosol | 3.1.3.5 | BC73_RS21885 | -
Guanosine ribohydrolase | Guanosine + Water => Guanine + D-ribose | cytosol | 3.2.2.1 | BC73_RS10945 | -
guanosine kinase | ATP + Guanosine => ADP + GMP + proton | cytosol | 2.7.1.73 | BC73_RS21900 | -
Guanosine Aminohydrolase | Guanosine + Water + proton <=> Ammonium + xanthosine | cytosol | 3.5.4.15 | BC73_RS12120 | -
Xanthosine hydrolase | Water + xanthosine => D-ribose + Xanthine | cytosol | 3.2.2.8 | BC73_RS10945 | -
5-Nucleotidase (XMP) | Water + Xanthosine 5-phosphate => hydrogenphosphate + xanthosine | cytosol | 3.1.3.5 | BC73_RS21885 | -
Ribonucleoside-Diphosphate Reductase (ADP) | ADP + Reduced thioredoxin => dADP + Water + Oxidized thioredoxin | cytosol | 1.17.4.1 | BC73_RS10645 or (BC73_RS08835 and BC73_RS08825 and BC73_RS08830) or BC73_RS10650 | -
Ribonucleoside-Diphosphate Reductase (GDP) | GDP + Reduced thioredoxin => dGDP + Water + Oxidized thioredoxin | cytosol | 1.17.4.1 | BC73_RS10645 or (BC73_RS08830 and BC73_RS08835 and BC73_RS08825) or BC73_RS10650 | -
Ribonucleoside-Diphosphate Reductase (UDP) | Reduced thioredoxin + UDP => dUDP + Water + Oxidized thioredoxin | cytosol | 1.17.4.1 | BC73_RS10645 or (BC73_RS08835 and BC73_RS08825 and BC73_RS08830) or BC73_RS10650 | -
ribonucleoside-triphosphate reductase (ATP) | ATP + Reduced thioredoxin => dATP + Water + Oxidized thioredoxin | cytosol | 1.17.4.2 | BC73_RS01400 | -
ribonucleoside-triphosphate reductase (GTP) | GTP + Reduced thioredoxin => dGTP + Water + Oxidized thioredoxin | cytosol | 1.17.4.2 | BC73_RS01400 | -
Sulfate Adenylyltransferase | ATP + proton + sulfate => 5-adenylyl sulfate(2-) + Diphosphate | cytosol | 2.7.7.4 | 868153.3.3628_9.peg or 868153.3.3629_10.peg | -
Adenylyl-Sulfate Kinase | 5-adenylyl sulfate(2-) + ATP => ADP + proton + Phosphoadenosine phosphosulfate | cytosol | 2.7.1.25 | 868153.3.3627.peg | -
Thymidine Kinase (ATP:Thymidine) | ATP + Thymidine => ADP + dTMP + proton | cytosol | 2.7.1.145, 2.7.1.21 | (BC73_RS16195 or WP_000068079.1) or WP_001173673.1 | -
UMP Kinase | ATP + UMP <=> ADP + UDP | cytosol | 2.7.4.14, 2.7.4.22, 2.7.4.4 | (WP_001220233.1 or BC73_RS21915) or (WP_001301691.1 or BC73_RS02100 or BC73_RS03845) | -
ITPcytidine 5-phosphotransferase | Cytidine + ITP(3-) => CMP + proton + IDP(3-) | cytosol | 2.7.4.14 | (BC73_RS19225 or WP_000125016.1) or (WP_000808390.1 or BC73_RS08200) | -
Nucleoside-Diphosphate Kinase (ATP:IDP) | ATP + IDP(3-) <=> ADP + ITP(3-) | cytosol | 2.7.4.6 | BC73_RS09355 or WP_000963837.1 | -

Subsystem: Nucleotide interconversion